Enterobacter-Hormaechei (paromita98/RECONSTRUCTION-OF-GENOME-SCALE-METABOLIC-MODEL): NAD de novo biosynthesis IV (anaerobic)
Organism: Enterobacter hormaechei
5 reactions and 5 genes.

reaction | equation | compartment | EC | gene rule | PMID
rxn00105_c0: ATP:nicotinamide-nucleotide adenylyltransferase | ATP + Nicotinamide ribonucleotide <=> PPi + NAD | cytosol | 2.7.7.1 | NZ_CP035385_1_1264856_1264218 or NZ_CP035385_1_627656_628882 | -
rxn02988_c0: glycerone phosphate:iminosuccinate alkyltransferase (cyclizing) | Iminoaspartate + Glycerone-phosphate => 2 H2O + Phosphate + Quinolinate | cytosol | 2.5.1.72 | NZ_CP035385_1_1346061_1347050 | -
rxn02402_c0: Nicotinate-nucleotide:pyrophosphate phosphoribosyltransferase (carboxylating) | H+ + PRPP + Quinolinate => PPi + CO2 + Nicotinate ribonucleotide | cytosol | 2.4.2.19 | NZ_CP035385_1_744285_743395 | -
rxn02155_c0: ATP:nicotinamide-nucleotide adenylyltransferase | ATP + Nicotinate ribonucleotide <=> PPi + Deamido-NAD | cytosol | 2.7.7.1 | NZ_CP035385_1_1264856_1264218 or NZ_CP035385_1_627656_628882 | -
rxn00138_c0: deamido-NAD+:ammonia ligase (AMP-forming) | NH3 + ATP + Deamido-NAD => PPi + 2 H+ + NAD + AMP | cytosol | 6.3.1.5 | NZ_CP035385_1_1924519_1923698 | -

Genes: NZ_CP035385_1_1264856_1264218, NZ_CP035385_1_627656_628882, NZ_CP035385_1_1924519_1923698, NZ_CP035385_1_744285_743395, NZ_CP035385_1_1346061_1347050